Reactions with no subsystem in Streptomyces avermitilis (strain ATCC 31267 / DSM 46492 / JCM 5070 / NCIMB 12804 / NRRL 8165 / MA-4680) (part 4 of 8)
Subsystem of Path2Models BMID000000141877, a genome-scale metabolic model of Streptomyces avermitilis (strain ATCC 31267 / DSM 46492 / JCM 5070 / NCIMB 12804 / NRRL 8165 / MA-4680). It holds 983 reactions and 983 genes.

reaction | equation | compartment | EC | gene rule | PMID
MNXR63795_i | H(+) + a decanoyl-[acp] + malonyl-CoA <-> CoA + CO(2) + a 3-oxo-dodecanoyl-[acp] | intracellular | 2.3.1.41 | MetaCyc_GJU1_2388_MONOMER or MetaCyc_GJU1_2859_MONOMER or MetaCyc_GJU1_3684_MONOMER or MetaCyc_GJU1_3687_MONOMER or MetaCyc_GJU1_3690_MONOMER or MetaCyc_GJU1_3692_MONOMER or MetaCyc_GJU1_611_MONOMER or MetaCyc_GJU1_615_MONOMER or MetaCyc_GJU1_1184_MONOMER or MetaCyc_GJU1_1253_MONOMER or MetaCyc_GJU1_1265_MONOMER or MetaCyc_GJU1_1266_MONOMER or MetaCyc_GJU1_1843_MONOMER or MetaCyc_GJU1_2043_MONOMER or MetaCyc_GJU1_2291_MONOMER or MetaCyc_GJU1_2302_MONOMER or MetaCyc_GJU1_3835_MONOMER or MetaCyc_GJU1_4252_MONOMER or MetaCyc_GJU1_5293_MONOMER or MetaCyc_GJU1_5802_MONOMER or MetaCyc_GJU1_5866_MONOMER | -
MNXR23874_i | H(+) + NADPH + a 3-oxo-dodecanoyl-[acp] <-> a (R)-3-hydroxydodecanoyl-[acp] + NADP(+) | intracellular | 1.1.1.100 | MetaCyc_GJU1_671_MONOMER or MetaCyc_GJU1_2399_MONOMER or MetaCyc_GJU1_2514_MONOMER or MetaCyc_GJU1_3680_MONOMER or MetaCyc_GJU1_3685_MONOMER or MetaCyc_GJU1_6216_MONOMER or MetaCyc_GJU1_6543_MONOMER or MetaCyc_GJU1_7104_MONOMER | -
MNXR23875_i | H2O + a trans dodec-2-enoyl-[acp] <-> a (R)-3-hydroxydodecanoyl-[acp] | intracellular | 4.2.1.59 | MetaCyc_GJU1_611_MONOMER or MetaCyc_GJU1_1184_MONOMER or MetaCyc_GJU1_1253_MONOMER or MetaCyc_GJU1_1265_MONOMER or MetaCyc_GJU1_1266_MONOMER or MetaCyc_GJU1_2043_MONOMER or MetaCyc_GJU1_2291_MONOMER or MetaCyc_GJU1_3835_MONOMER or MetaCyc_GJU1_4252_MONOMER or MetaCyc_GJU1_5293_MONOMER or MetaCyc_GJU1_5802_MONOMER | -
MNXR1262_i | H(+) + cobalt-precorrin-6A + NADPH <-> cobalt-precorrin-6B + NADP(+) | intracellular | - | - | -
MNXR17541_i | H(+) + S-adenosyl-L-homocysteine + cobalt-precorrin-7 <-> S-adenosyl-L-methionine + cobalt-precorrin-6B | intracellular | 2.1.1.- | MetaCyc_GJU1_6489_MONOMER | -
MNXR57541_i | H(+) + S-adenosyl-L-homocysteine + N1-methylguanine9 in tRNA <-> guanine9 in tRNA + S-adenosyl-L-methionine | intracellular | 2.1.1.221 | MetaCyc_GJU1_2657_MONOMER | -
MNXR57577_i | 3 H(+) + 5'-deoxyadenosine + formate + L-methionine zwitterion + 4-amino-2-methyl-5-phosphonatomethylpyrimidine(2-) + carbon monoxide <-> S-adenosyl-L-methionine + 5-amino-1-(5-phosphonato-D-ribosyl)imidazol-3-ium | intracellular | 4.1.99.17 | MetaCyc_GJU1_4313_MONOMER | -
MNXR57540_i | H(+) + S-adenosyl-L-homocysteine + N1-methylguanine37 in tRNA <-> guanine37 in tRNA + S-adenosyl-L-methionine | intracellular | 2.1.1.228 | MetaCyc_GJU1_2657_MONOMER | -
MNXR4115_i | H(+) + precorrin-3A(7-) + S-adenosyl-L-homocysteine <-> S-adenosyl-L-methionine + precorrin-2(7-) | intracellular | 2.1.1.130 | MetaCyc_GJU1_6492_MONOMER | -
MNXR6043_i | S-adenosyl-L-homocysteine + precorrin-2(7-) <-> S-adenosyl-L-methionine + precorrin-1(8-) | intracellular | 2.1.1.107 | MetaCyc_GJU1_6882_MONOMER | -
S-adenosyl-L-methionine:uroporphyrinogen-III C-methyltransferase | H(+) + S-adenosyl-L-homocysteine + precorrin-1(8-) <-> S-adenosyl-L-methionine + uroporphyrinogen III(8-) | intracellular | 2.1.1.107 | MetaCyc_GJU1_6882_MONOMER | -
MNXR37817_i | S-adenosyl-L-homocysteine + cobalt-precorrin-5A <-> S-adenosyl-L-methionine + cobalt-precorrin-4 | intracellular | 2.1.1.133 | MetaCyc_GJU1_6490_MONOMER | -
MNXR37816_i | H(+) + S-adenosyl-L-methionine + cobalt-precorrin-3 <-> S-adenosyl-L-homocysteine + cobalt-precorrin-4 | intracellular | 2.1.1.131 | MetaCyc_GJU1_6488_MONOMER | -
S-Adenosyl-L-methionine:unsaturated-phospholipid methyltransferase (cyclizing) | H(+) + S-adenosyl-L-homocysteine + a phospholipid cyclopropane fatty acid <-> a phospholipid olefinic fatty acid + S-adenosyl-L-methionine | intracellular | 2.1.1.79 | MetaCyc_GJU1_3554_MONOMER | -
MNXR36765_i | 2 H(+) + precorrin-4(8-) + S-adenosyl-L-homocysteine <-> S-adenosyl-L-methionine + precorrin-3B | intracellular | 2.1.1.131 | MetaCyc_GJU1_6488_MONOMER | -
MNXR9219_i | 2 H(+) + S-adenosyl-L-methionine + cobalt-precorrin-7 <-> CO(2) + S-adenosyl-L-homocysteine + cobalt-precorrin-8x | intracellular | 2.1.1.196 | MetaCyc_GJU1_6489_MONOMER | -
MNXR37818_i | cobalt-precorrin-8x <-> cobyrinate | intracellular | - | MetaCyc_GJU1_6487_MONOMER | -
MNXR63614_i | 2 H2O + 2 ATP + 2 L-glutamine zwitterion + cobyrinate <-> 3 H(+) + 2 ADP + 2 L-glutamate + 2 phosphate + cob(II)yrinic acid a,c diamide(4-) | intracellular | 6.3.5.11 | MetaCyc_GJU1_6493_MONOMER | -
MNXR62101_i | 3 H(+) + flavin mononucleotide + 2 cob(I)yrinate a,c-diamide <-> FMNH2 + 2 cob(II)yrinic acid a,c diamide(4-) | intracellular | 1.16.8.1 | MetaCyc_GJU1_6881_MONOMER | -
MNXR55407_i | H(+) + butanal + H2O + flavin mononucleotide + HSO(3)(-) <-> FMNH2 + dioxygen + butane-1-sulfonate | intracellular | 1.14.14.5 | MetaCyc_GJU1_1212_MONOMER or MetaCyc_GJU1_1570_MONOMER | -
MNXR55404_i | H(+) + H2O + glycolaldehyde + flavin mononucleotide + HSO(3)(-) <-> 2-hydroxyethane-1-sulfonate + FMNH2 + dioxygen | intracellular | 1.14.14.5 | MetaCyc_GJU1_1212_MONOMER or MetaCyc_GJU1_1570_MONOMER | -
MNXR63154_i | H(+) + H2O + an oxidized flavin + N-(2-methylpropyl)hydroxylamine <-> reduced flavin + 2-methylpropanaminium + dioxygen | intracellular | 1.14.14.- | MetaCyc_GJU1_2296_MONOMER | -
MNXR62267_i | dioxygen + a 2,3,4-saturated fatty acyl CoA <-> hydrogen peroxide + a trans-2-enoyl-CoA | intracellular | 1.3.3.6 | MetaCyc_GJU1_3734_MONOMER | -
MNXR22911_i | H2O + a trans-2-enoyl-CoA <-> a (3R)-3-hydroxyacyl-CoA | intracellular | 4.2.1.119 | MetaCyc_GJU1_497_MONOMER or MetaCyc_GJU1_641_MONOMER or MetaCyc_GJU1_1676_MONOMER or MetaCyc_GJU1_2807_MONOMER or MetaCyc_GJU1_3144_MONOMER or MetaCyc_GJU1_3351_MONOMER or MetaCyc_GJU1_3838_MONOMER or MetaCyc_GJU1_3858_MONOMER or MetaCyc_GJU1_6509_MONOMER | -
MNXR22956_i | a cis-2-enoyl-CoA + H2O <-> a (3R)-3-hydroxyacyl-CoA | intracellular | 4.2.1.17 | MetaCyc_GJU1_497_MONOMER or MetaCyc_GJU1_641_MONOMER or MetaCyc_GJU1_1676_MONOMER or MetaCyc_GJU1_2807_MONOMER or MetaCyc_GJU1_3144_MONOMER or MetaCyc_GJU1_3351_MONOMER or MetaCyc_GJU1_3838_MONOMER or MetaCyc_GJU1_3858_MONOMER or MetaCyc_GJU1_6509_MONOMER or MetaCyc_GJU1_723_MONOMER or MetaCyc_GJU1_1252_MONOMER or MetaCyc_GJU1_1357_MONOMER or MetaCyc_GJU1_2328_MONOMER or MetaCyc_GJU1_3892_MONOMER or MetaCyc_GJU1_6283_MONOMER or MetaCyc_GJU1_7313_MONOMER | -
MNXR20332_i | a cis-3-enoyl-CoA <-> a trans-2-enoyl-CoA | intracellular | 5.3.3.8 | MetaCyc_GJU1_2247_MONOMER | -
MNXR20998_i | dioxygen + OPC6-CoA <-> hydrogen peroxide + OPC6-trans-2-enoyl-CoA | intracellular | 1.3.3.6 | MetaCyc_GJU1_3734_MONOMER | -
MNXR22199_i | a cis-5-enoyl-CoA + dioxygen <-> a trans2,cis-5-dienoyl-CoA + hydrogen peroxide | intracellular | 1.3.3.6 | MetaCyc_GJU1_3734_MONOMER | -
MNXR22297_i | hydrogen peroxide + trans-oct-2-enoyl-CoA <-> octanoyl-CoA(4-) + dioxygen | intracellular | 1.3.3.6 | - | -
(S)-2-Hydroxy-acid:oxygen 2-oxidoreductase | hydrogen peroxide + a 2-oxocarboxylate <-> a (2S)-2-hydroxycarboxylate + dioxygen | intracellular | 1.1.3.15 | MetaCyc_GJU1_1394_MONOMER or MetaCyc_GJU1_5217_MONOMER | -
MNXR61824_i | H2O + an (S)-2-haloacid <-> a (2S)-2-hydroxycarboxylate + halide | intracellular | 3.8.1.11 | MetaCyc_GJU1_743_MONOMER | -
MNXR36960_i | H2O + an (R)-2-haloacid <-> a (2S)-2-hydroxycarboxylate + halide | intracellular | 3.8.1.10, 3.8.1.9 | MetaCyc_GJU1_743_MONOMER | -
MNXR61477_i | H2O + an (S)-2-haloacid <-> (R)-2-hydroxyacid + halide | intracellular | 3.8.1.10, 3.8.1.2 | MetaCyc_GJU1_743_MONOMER | -
MNXR36757_i | H2O + an (R)-2-haloacid <-> (R)-2-hydroxyacid + halide | intracellular | 3.8.1.11 | MetaCyc_GJU1_743_MONOMER | -
MNXR22261_i | H(+) + 2-iminoacetate + hydrogen peroxide <-> glycine + dioxygen | intracellular | 1.4.3.19 | MetaCyc_GJU1_6175_MONOMER | -
MNXR63891_i | 2-amino-3-hydroxybutanoic acid <-> glycine + acetaldehyde | intracellular | 4.1.2.5 | MetaCyc_GJU1_2796_MONOMER or MetaCyc_GJU1_2929_MONOMER | -
MNXR9226_i | H2O + cobalt-precorrin-5A <-> H(+) + cobalt-precorrin-5B + acetaldehyde | intracellular | 3.7.1.12 | MetaCyc_GJU1_6488_MONOMER | -
MNXR9218_i | 2 H(+) + S-adenosyl-L-homocysteine + cobalt-precorrin-6A <-> S-adenosyl-L-methionine + cobalt-precorrin-5B | intracellular | 2.1.1.195 | - | -
MNXR37815_i | H(+) + S-adenosyl-L-homocysteine + cobalt-precorrin-3 <-> S-adenosyl-L-methionine + cobalt-precorrin-2 | intracellular | 2.1.1.151 | MetaCyc_GJU1_6492_MONOMER | -
MNXR63613_i | 4 H(+) + cobalt-precorrin-2 <-> precorrin-2(7-) + Co(2+) | intracellular | 4.99.1.3 | - | -
MNXR62389_i | S-adenosyl-L-homocysteine + malonyl-CoA methyl ester <-> S-adenosyl-L-methionine + malonyl-CoA | intracellular | 2.1.1.197 | - | -
MNXR63797_i | H(+) + a myristoyl-[acp] + malonyl-CoA <-> CoA + CO(2) + a 3-oxo-palmitoyl-[acp] | intracellular | 2.3.1.41 | MetaCyc_GJU1_2388_MONOMER or MetaCyc_GJU1_2859_MONOMER or MetaCyc_GJU1_3684_MONOMER or MetaCyc_GJU1_3687_MONOMER or MetaCyc_GJU1_3690_MONOMER or MetaCyc_GJU1_3692_MONOMER or MetaCyc_GJU1_611_MONOMER or MetaCyc_GJU1_615_MONOMER or MetaCyc_GJU1_1184_MONOMER or MetaCyc_GJU1_1253_MONOMER or MetaCyc_GJU1_1265_MONOMER or MetaCyc_GJU1_1266_MONOMER or MetaCyc_GJU1_1843_MONOMER or MetaCyc_GJU1_2043_MONOMER or MetaCyc_GJU1_2291_MONOMER or MetaCyc_GJU1_2302_MONOMER or MetaCyc_GJU1_3835_MONOMER or MetaCyc_GJU1_4252_MONOMER or MetaCyc_GJU1_5293_MONOMER or MetaCyc_GJU1_5802_MONOMER or MetaCyc_GJU1_5866_MONOMER | -
MNXR37885_i | CO(2) + a 3-oxo-palmitoyl-[acp] + holo-[acyl-carrier protein] <-> a myristoyl-[acp] + a malonyl-[acp] | intracellular | 2.3.1.41 | MetaCyc_GJU1_615_MONOMER or MetaCyc_GJU1_1843_MONOMER or MetaCyc_GJU1_2302_MONOMER or MetaCyc_GJU1_5866_MONOMER | -
MNXR23880_i | H(+) + NADPH + a trans tetradec-2-enoyl-[acp] <-> NADP(+) + a myristoyl-[acp] | intracellular | 1.3.1.39 | MetaCyc_GJU1_6280_MONOMER or MetaCyc_GJU1_611_MONOMER or MetaCyc_GJU1_1184_MONOMER or MetaCyc_GJU1_1253_MONOMER or MetaCyc_GJU1_1265_MONOMER or MetaCyc_GJU1_1266_MONOMER or MetaCyc_GJU1_2043_MONOMER or MetaCyc_GJU1_2291_MONOMER or MetaCyc_GJU1_3835_MONOMER or MetaCyc_GJU1_4252_MONOMER or MetaCyc_GJU1_5293_MONOMER or MetaCyc_GJU1_5802_MONOMER | -
MNXR23953_i | H(+) + NADH(2-) + a trans tetradec-2-enoyl-[acp] <-> a myristoyl-[acp] + NAD(+) | intracellular | 1.3.1.9 | - | -
MNXR23951_i | H(+) + NADH(2-) + a trans-Δ2-decenoyl-[acp] <-> a decanoyl-[acp] + NAD(+) | intracellular | 1.3.1.9 | - | -
MNXR23948_i | H(+) + NADH(2-) + a crotonyl-[acp] <-> a butyryl-[acp] + NAD(+) | intracellular | 1.3.1.9 | - | -
MNXR63792_i | H(+) + a butyryl-[acp] + malonyl-CoA <-> CoA + CO(2) + a 3-oxo-hexanoyl-[acp] | intracellular | 2.3.1.41 | MetaCyc_GJU1_2388_MONOMER or MetaCyc_GJU1_2859_MONOMER or MetaCyc_GJU1_3684_MONOMER or MetaCyc_GJU1_3687_MONOMER or MetaCyc_GJU1_3690_MONOMER or MetaCyc_GJU1_3692_MONOMER or MetaCyc_GJU1_611_MONOMER or MetaCyc_GJU1_615_MONOMER or MetaCyc_GJU1_1184_MONOMER or MetaCyc_GJU1_1253_MONOMER or MetaCyc_GJU1_1265_MONOMER or MetaCyc_GJU1_1266_MONOMER or MetaCyc_GJU1_1843_MONOMER or MetaCyc_GJU1_2043_MONOMER or MetaCyc_GJU1_2291_MONOMER or MetaCyc_GJU1_2302_MONOMER or MetaCyc_GJU1_3835_MONOMER or MetaCyc_GJU1_4252_MONOMER or MetaCyc_GJU1_5293_MONOMER or MetaCyc_GJU1_5802_MONOMER or MetaCyc_GJU1_5866_MONOMER | -
MNXR37880_i | CO(2) + a 3-oxo-hexanoyl-[acp] + holo-[acyl-carrier protein] <-> a butyryl-[acp] + a malonyl-[acp] | intracellular | 2.3.1.41 | MetaCyc_GJU1_2388_MONOMER or MetaCyc_GJU1_2859_MONOMER or MetaCyc_GJU1_3684_MONOMER or MetaCyc_GJU1_3687_MONOMER or MetaCyc_GJU1_3690_MONOMER or MetaCyc_GJU1_3692_MONOMER | -
MNXR23862_i | H(+) + NADPH + a crotonyl-[acp] <-> NADP(+) + a butyryl-[acp] | intracellular | 1.3.1.39 | MetaCyc_GJU1_6280_MONOMER or MetaCyc_GJU1_611_MONOMER or MetaCyc_GJU1_1184_MONOMER or MetaCyc_GJU1_1253_MONOMER or MetaCyc_GJU1_1265_MONOMER or MetaCyc_GJU1_1266_MONOMER or MetaCyc_GJU1_2043_MONOMER or MetaCyc_GJU1_2291_MONOMER or MetaCyc_GJU1_3835_MONOMER or MetaCyc_GJU1_4252_MONOMER or MetaCyc_GJU1_5293_MONOMER or MetaCyc_GJU1_5802_MONOMER | -
RXN-14014 | (S)-2,3,4,5-tetrahydrodipicolinate(2-) + NADP(+) + H2O <-> (4S)-4-hydroxy-2,3,4,5-tetrahydro-(2S)-dipicolinate + NADPH + H(+) | intracellular | - | MetaCyc_GJU1_2537_MONOMER | -
MNXR23876_i | H(+) + NADPH + a trans dodec-2-enoyl-[acp] <-> NADP(+) + a dodecanoyl-[acp] | intracellular | 1.3.1.39 | MetaCyc_GJU1_6280_MONOMER or MetaCyc_GJU1_611_MONOMER or MetaCyc_GJU1_1184_MONOMER or MetaCyc_GJU1_1253_MONOMER or MetaCyc_GJU1_1265_MONOMER or MetaCyc_GJU1_1266_MONOMER or MetaCyc_GJU1_2043_MONOMER or MetaCyc_GJU1_2291_MONOMER or MetaCyc_GJU1_3835_MONOMER or MetaCyc_GJU1_4252_MONOMER or MetaCyc_GJU1_5293_MONOMER or MetaCyc_GJU1_5802_MONOMER | -
MNXR37884_i | CO(2) + a 3-oxo-myristoyl-[acp] + holo-[acyl-carrier protein] <-> a dodecanoyl-[acp] + a malonyl-[acp] | intracellular | 2.3.1.41 | - | -
MNXR64034_i | a cis-delta11-C30:1-[acp] + a malonyl-[acp] <-> a cis-delta13-3-oxo-C32:1-[acp] + CO(2) + holo-[acyl-carrier protein] | intracellular | 2.3.1.41 | MetaCyc_GJU1_615_MONOMER or MetaCyc_GJU1_1843_MONOMER or MetaCyc_GJU1_2302_MONOMER or MetaCyc_GJU1_5866_MONOMER | -
MNXR64039_i | H(+) + a cis-delta13-3-oxo-C32:1-[acp] + NADPH <-> a cis-delta13-3-hydroxyC32:1-[acp] + NADP(+) | intracellular | 1.1.1.100 | MetaCyc_GJU1_671_MONOMER or MetaCyc_GJU1_2399_MONOMER or MetaCyc_GJU1_2514_MONOMER or MetaCyc_GJU1_3680_MONOMER or MetaCyc_GJU1_3685_MONOMER or MetaCyc_GJU1_6216_MONOMER or MetaCyc_GJU1_6543_MONOMER or MetaCyc_GJU1_7104_MONOMER | -
MNXR23866_i | H(+) + NADPH + a trans hex-2-enoyl-[acp] <-> NADP(+) + a hexanoyl-[acp] | intracellular | 1.3.1.39 | MetaCyc_GJU1_6280_MONOMER | -
MNXR63793_i | H(+) + a hexanoyl-[acp] + malonyl-CoA <-> CoA + CO(2) + a 3-oxo-octanoyl-[acp] | intracellular | 2.3.1.41 | MetaCyc_GJU1_2388_MONOMER or MetaCyc_GJU1_2859_MONOMER or MetaCyc_GJU1_3684_MONOMER or MetaCyc_GJU1_3687_MONOMER or MetaCyc_GJU1_3690_MONOMER or MetaCyc_GJU1_3692_MONOMER or MetaCyc_GJU1_611_MONOMER or MetaCyc_GJU1_615_MONOMER or MetaCyc_GJU1_1184_MONOMER or MetaCyc_GJU1_1253_MONOMER or MetaCyc_GJU1_1265_MONOMER or MetaCyc_GJU1_1266_MONOMER or MetaCyc_GJU1_1843_MONOMER or MetaCyc_GJU1_2043_MONOMER or MetaCyc_GJU1_2291_MONOMER or MetaCyc_GJU1_2302_MONOMER or MetaCyc_GJU1_3835_MONOMER or MetaCyc_GJU1_4252_MONOMER or MetaCyc_GJU1_5293_MONOMER or MetaCyc_GJU1_5802_MONOMER or MetaCyc_GJU1_5866_MONOMER | -
MNXR37881_i | CO(2) + a 3-oxo-octanoyl-[acp] + holo-[acyl-carrier protein] <-> a malonyl-[acp] + a hexanoyl-[acp] | intracellular | 2.3.1.41 | - | -
MNXR64047_i | a cis-delta13-C32:1-[acp] + a malonyl-[acp] <-> a cis-delta15-3-oxo-C34:1-[acp] + CO(2) + holo-[acyl-carrier protein] | intracellular | 2.3.1.41 | MetaCyc_GJU1_615_MONOMER or MetaCyc_GJU1_1843_MONOMER or MetaCyc_GJU1_2302_MONOMER or MetaCyc_GJU1_5866_MONOMER | -
MNXR64051_i | H(+) + a cis-delta15-3-oxo-C34:1-[acp] + NADPH <-> a cis-delta15-3-hydroxyC34:1-[acp] + NADP(+) | intracellular | 1.1.1.100 | MetaCyc_GJU1_671_MONOMER or MetaCyc_GJU1_2399_MONOMER or MetaCyc_GJU1_2514_MONOMER or MetaCyc_GJU1_3680_MONOMER or MetaCyc_GJU1_3685_MONOMER or MetaCyc_GJU1_6216_MONOMER or MetaCyc_GJU1_6543_MONOMER or MetaCyc_GJU1_7104_MONOMER | -
MNXR63286_i | H2O + NADP(+) + zeinoxanthin <-> H(+) + alpha-carotene + dioxygen + NADPH | intracellular | 1.14.99.- | MetaCyc_GJU1_617_MONOMER | -
D-alanine:oxygen oxidoreductase (deaminating) | NH4(+) + hydrogen peroxide + pyruvate <-> D-alanine zwitterion + H2O + dioxygen | intracellular | 1.4.3.19, 1.4.3.3 | MetaCyc_GJU1_6175_MONOMER | -
MNXR21182_i | 4 H2O + 2 a peptidoglycan dimer (mycobacteria) <-> H(+) + a peptidoglycan with D,D cross-links (mycobacteria) + 4 D-alanine zwitterion + ω, mono-trans,octa-cis-decaprenyl diphosphate | intracellular | - | MetaCyc_GJU1_4636_MONOMER | -
MNXR21372_i | H(+) + ω, mono-trans,octa-cis-decaprenyl diphosphate + a peptidoglycan dimer (mycobacteria) <-> 2 N-acetylglucosamine--N-acetylmuramyl-(pentapeptide) pyrophosphoryl-decaprenol | intracellular | 2.4.1.- | MetaCyc_GJU1_4636_MONOMER | -
MNXR62270_i | H(+) + N-acetylglucosamine--N-acetylmuramyl-(pentapeptide) pyrophosphoryl-decaprenol + UDP <-> N-acetylmuramoyl-pentapeptide-diphospho-decaprenol + UDP-N-acetyl-alpha-D-glucosamine(2-) | intracellular | 2.4.1.227 | MetaCyc_GJU1_6202_MONOMER | -
MNXR62269_i | UDP-N-acetylmuramoyl-L-alanyl-D-glutamyl-6-carboxy-L-lysyl-D-alanyl-D-alanine + trans,octacis-decaprenyl phosphate <-> N-acetylmuramoyl-pentapeptide-diphospho-decaprenol + UMP(2-) | intracellular | 2.7.8.- | MetaCyc_GJU1_6199_MONOMER | -
RXN-14025 | UMP(2-) + H2O <-> uridine + phosphate | intracellular | - | MetaCyc_GJU1_4087_MONOMER | -
MNXR37391_i | ditrans,octacis-undecaprenyl phosphate + UDP-N-acetylmuramoyl-L-alanyl-γ-D-glutamyl-L-lysyl-D-alanine <-> N-acetylmuramoyl-L-alanyl-γ-D-glutamyl-L-lysyl- D-alanyl-diphosphoundecaprenol + UMP(2-) | intracellular | 2.7.8.13 | MetaCyc_GJU1_6199_MONOMER | -
MNXR62354_i | H(+) + N-acetylmuramoyl-L-alanyl-D-glutamyl-L-lysyl-D-alanine-diphosphoundecaprenyl-N-acetylglucosamine + UDP <-> N-acetylmuramoyl-L-alanyl-γ-D-glutamyl-L-lysyl- D-alanyl-diphosphoundecaprenol + UDP-N-acetyl-alpha-D-glucosamine(2-) | intracellular | 2.4.1.227 | MetaCyc_GJU1_6202_MONOMER | -
MNXR36198_i | UDP-N-acetylmuramoyl-L-alanyl-gamma-D-glutamyl-L-lysyl-D-alanyl-D-alanine(3-) + ditrans,octacis-undecaprenyl phosphate <-> undecaprenyldiphosphonato-N-acetylmuramoyl-L-alanyl-D-gamma-glutamyl-L-lysyl-D-alanyl-D-alanine + UMP(2-) | intracellular | 2.7.8.13 | MetaCyc_GJU1_6199_MONOMER | -
MNXR14429_i | H(+) + 2 H(+) + UMP(2-) + 2 phosphate <-> UTP (3-) + 2 H2O | intracellular | 3.1.3.2, 3.6.1.29, 3.6.1.5 | - | -
MNXR24870_i | diphosphate(3-) + a uridylylated PII protein <-> a PII protein + UTP (3-) | intracellular | 2.7.7.59 | MetaCyc_GJU1_2665_MONOMER | -
MNXR21181_i | 4 H2O + 2 a peptidoglycan dimer (mycobacteria) <-> H(+) + a peptidoglycan with L,D cross-links (mycobacteria) + 4 D-alanine zwitterion + ω, mono-trans,octa-cis-decaprenyl diphosphate | intracellular | - | MetaCyc_GJU1_6130_MONOMER | -
UDP-N-acetylmuramoyl-L-alanyl-D-glutamyl-6-carboxy-L-lysyl-D-alanyl-D-alanine carboxypeptidase | D-alanine zwitterion + UDP-N-acetylmuramoyl-L-alanyl-D-glutamyl-meso-2,6-diaminoheptanedioate-D-alanine(4-) <-> UDP-N-acetylmuramoyl-L-alanyl-D-glutamyl-6-carboxy-L-lysyl-D-alanyl-D-alanine + H2O | intracellular | 3.4.17.8 | MetaCyc_GJU1_1318_MONOMER or MetaCyc_GJU1_3438_MONOMER or MetaCyc_GJU1_3810_MONOMER or MetaCyc_GJU1_4430_MONOMER or MetaCyc_GJU1_4716_MONOMER or MetaCyc_GJU1_5994_MONOMER | -
MNXR62278_i | H(+) + a peptidoglycan with D,D cross-link (S. aureus) + 4 D-alanine zwitterion + Undecaprenyl diphosphate <-> 2 a peptidoglycan dimer (S. aureus) + 3 H2O | intracellular | 3.4.16.4 | MetaCyc_GJU1_1318_MONOMER or MetaCyc_GJU1_3438_MONOMER or MetaCyc_GJU1_3810_MONOMER or MetaCyc_GJU1_4430_MONOMER or MetaCyc_GJU1_4716_MONOMER or MetaCyc_GJU1_5994_MONOMER | -
MNXR62348_i | a peptidoglycan dimer (meso-diaminopimelate containing) + 2 H2O <-> a peptidoglycan with D,D cross-links (meso-diaminopimelate containing) + 2 D-alanine zwitterion + Undecaprenyl diphosphate | intracellular | 3.4.16.4 | MetaCyc_GJU1_1318_MONOMER or MetaCyc_GJU1_3438_MONOMER or MetaCyc_GJU1_3810_MONOMER or MetaCyc_GJU1_4430_MONOMER or MetaCyc_GJU1_4716_MONOMER or MetaCyc_GJU1_5994_MONOMER | -
MNXR62358_i | H(+) + a peptidoglycan with D,D cross-link (E. faecium) + 4 D-alanine zwitterion + Undecaprenyl diphosphate <-> 2 a peptidoglycan dimer (E. faeciums) + 3 H2O | intracellular | 3.4.16.4 | MetaCyc_GJU1_1318_MONOMER or MetaCyc_GJU1_3438_MONOMER or MetaCyc_GJU1_3810_MONOMER or MetaCyc_GJU1_4430_MONOMER or MetaCyc_GJU1_4716_MONOMER or MetaCyc_GJU1_5994_MONOMER | -
MNXR19851_i | D-alanine zwitterion + a N-acetylglucosamine--N-acetylmuramyl-(tetrapeptide) pyrophosphoryl-undecaprenol <-> a lipid II + H2O | intracellular | 3.4.16.4 | MetaCyc_GJU1_1318_MONOMER or MetaCyc_GJU1_3438_MONOMER or MetaCyc_GJU1_3810_MONOMER or MetaCyc_GJU1_4430_MONOMER or MetaCyc_GJU1_4716_MONOMER or MetaCyc_GJU1_5994_MONOMER | -
MNXR35070_i | D-alanine zwitterion + UDP-N-acetylmuramoyl-L-alanyl-γ-D-glutamyl-L-lysyl-D-alanine <-> UDP-N-acetylmuramoyl-L-alanyl-gamma-D-glutamyl-L-lysyl-D-alanyl-D-alanine(3-) + H2O | intracellular | 3.4.17.14 | MetaCyc_GJU1_1318_MONOMER or MetaCyc_GJU1_3438_MONOMER or MetaCyc_GJU1_3810_MONOMER or MetaCyc_GJU1_4430_MONOMER or MetaCyc_GJU1_4716_MONOMER or MetaCyc_GJU1_5994_MONOMER | -
MNXR26369_i | H(+) + UDP-N-acetylmuramoyl-L-alanyl-gamma-D-glutamyl-L-lysyl-D-alanyl-D-alanine(3-) + ADP + phosphate <-> ATP + D-alanyl-D-alanine + UDP-N-acetylmuramoyl-L-alanyl-D-gamma-glutamyl-L-lysine(3-) | intracellular | 6.3.2.10 | MetaCyc_GJU1_6198_MONOMER | -
2-amino-4-ketopentanoate thiolase | CoA + 2-amino-4-oxopentanoic acid zwitterion <-> D-alanine zwitterion + acetyl-CoA(4-) | intracellular | 2.3.1.- | - | -
MNXR62627_i | CoA + 3-oxohexanoyl-CoA <-> acetyl-CoA(4-) + butanoyl-CoA | intracellular | 2.3.1.16 | MetaCyc_GJU1_1392_MONOMER or MetaCyc_GJU1_1614_MONOMER or MetaCyc_GJU1_1713_MONOMER or MetaCyc_GJU1_2246_MONOMER or MetaCyc_GJU1_7122_MONOMER | -
Acetyl-CoA:N-hydroxyarylamine O-acetyltransferase | CoA + N-acetoxyarylamine <-> an N-hydroxy-arylamine + acetyl-CoA(4-) | intracellular | 2.3.1.118 | MetaCyc_GJU1_5632_MONOMER | -
MNXR21332_i | CoA + 4-hydroxybenzoyl-acetyl-CoA <-> acetyl-CoA(4-) + 4-hydroxybenzoyl-CoA(4-) | intracellular | 2.3.1.16 | MetaCyc_GJU1_1392_MONOMER or MetaCyc_GJU1_1614_MONOMER or MetaCyc_GJU1_1713_MONOMER or MetaCyc_GJU1_2246_MONOMER or MetaCyc_GJU1_7122_MONOMER | -
MNXR63113_i | CoA + 3-oxodecanoyl-CoA <-> acetyl-CoA(4-) + octanoyl-CoA(4-) | intracellular | 2.3.1.16 | MetaCyc_GJU1_1392_MONOMER or MetaCyc_GJU1_1614_MONOMER or MetaCyc_GJU1_1713_MONOMER or MetaCyc_GJU1_2246_MONOMER or MetaCyc_GJU1_7122_MONOMER | -
MNXR22346_i | H2O + 3-[(3aS,4S,5R,7aS)-5-hydroxy-7a-methyl-1-oxo-octahydro-1H-inden-4-yl]-3-oxopropanoyl-CoA <-> H(+) + 3-[(3aS,4S,5R,7aS)-5-hydroxy-7a-methyl-1-oxo-octahydro-1H-indene-4-carboxylate + acetyl-CoA(4-) | intracellular | 3.1.2.- | - | -
MNXR61995_i | CoA + 3-oxo-fatty acyl-CoA(4-) <-> acetyl-CoA(4-) + a 2,3,4-saturated fatty acyl CoA | intracellular | 2.3.1.16 | MetaCyc_GJU1_1392_MONOMER or MetaCyc_GJU1_1614_MONOMER or MetaCyc_GJU1_1713_MONOMER or MetaCyc_GJU1_2246_MONOMER or MetaCyc_GJU1_7122_MONOMER | -
MNXR63213_i | CoA + 3-oxoadipyl-CoA(5-) <-> acetyl-CoA(4-) + succinyl-CoA | intracellular | 2.3.1.174 | MetaCyc_GJU1_1614_MONOMER or MetaCyc_GJU1_1713_MONOMER | -
MNXR62056_i | succinate(2-) + oxalyl-CoA(5-) <-> oxalate(2-) + succinyl-CoA | intracellular | 2.8.3.2 | - | -
MNXR61630_i | 3-oxo monocarboxylic acid + succinyl-CoA <-> 3-oxo-fatty acyl-CoA(4-) + succinate(2-) | intracellular | 2.8.3.5 | MetaCyc_GJU1_1711_MONOMER or MetaCyc_GJU1_1712_MONOMER | -
R02508 | H(+) + succinate(2-) + cystathionine <-> L-cysteine zwitterion + O-succinyl-L-homoserinate(1-) | intracellular | 2.5.1.48 | SAVERM_RS17110 [SAV_3305] | -
MNXR21031_i | (5-hydroxyindol-3-yl)acetaldehyde + L-cysteine zwitterion <-> 5-hydroxyindole thiazolidine carboxylate + H2O | intracellular | - | - | -
MNXR24160_i | L-cysteine zwitterion + an L-cysteine desulfurase <-> L-alanine zwitterion + an [L-cysteine desulfurase]-S-sulfanyl-L-cysteine | intracellular | 2.8.1.7 | - | -
MNXR22265_i | AMP + an L-cysteine desulfurase + a thiocarboxy-adenylated-[ThiS-Protein] <-> an [L-cysteine desulfurase]-S-sulfanyl-L-cysteine + a carboxy-adenylated-[ThiS sulfur-carrier protein] | intracellular | - | - | -
MNXR24017_i | diphosphate(3-) + a carboxy-adenylated-[ThiS sulfur-carrier protein] <-> a ThiS sulfur-carrier protein + ATP | intracellular | 2.7.7.73 | - | -
MNXR24802_i | 2-iminoacetate + 1-deoxy-D-xylulose 5-phosphate(2-) + a thiocarboxy-adenylated-[ThiS-Protein] <-> a ThiS sulfur-carrier protein + 2 H2O + (R,Z)- 2-(2-carboxy-4-methylthiazol-5(2H)-ylidene)ethyl phosphate | intracellular | 2.8.1.10 | MetaCyc_GJU1_6173_MONOMER | -
MNXR62641_i | 2 H(+) + 2-Methyl-4-amino-5-hydroxymethylpyrimidine diphosphate + (R,Z)- 2-(2-carboxy-4-methylthiazol-5(2H)-ylidene)ethyl phosphate <-> diphosphate(3-) + CO(2) + thiamine(1+) monophosphate(2-) | intracellular | 2.5.1.3 | MetaCyc_GJU1_6179_MONOMER | -
MNXR62388_i | a 3-oxo-glutaryl-[acp] methyl ester + CoA + CO(2) <-> a malonyl-[acp] + malonyl-CoA methyl ester | intracellular | 2.3.1.180 | MetaCyc_GJU1_833_MONOMER or MetaCyc_GJU1_1382_MONOMER or MetaCyc_GJU1_2288_MONOMER or MetaCyc_GJU1_2386_MONOMER or MetaCyc_GJU1_3546_MONOMER | -
MNXR64038_i | a cis-docos-3-enoyl-[acp] + a malonyl-[acp] <-> a cis-delta5-3-oxo-C24:1-[acp] + CO(2) + holo-[acyl-carrier protein] | intracellular | 2.3.1.41 | MetaCyc_GJU1_615_MONOMER or MetaCyc_GJU1_1843_MONOMER or MetaCyc_GJU1_2302_MONOMER or MetaCyc_GJU1_5866_MONOMER | -
MNXR64080_i | H(+) + a cis-delta5-3-oxo-C24:1-[acp] + NADPH <-> a cis-delta5-3-hydroxyC24:1-[acp] + NADP(+) | intracellular | 1.1.1.100 | MetaCyc_GJU1_671_MONOMER or MetaCyc_GJU1_2399_MONOMER or MetaCyc_GJU1_2514_MONOMER or MetaCyc_GJU1_3680_MONOMER or MetaCyc_GJU1_3685_MONOMER or MetaCyc_GJU1_6216_MONOMER or MetaCyc_GJU1_6543_MONOMER or MetaCyc_GJU1_7104_MONOMER | -
MNXR3146_i | H(+) + (S)-2-hydroxy-2-ethyl-3-oxobutanoate + NADPH <-> (2R,3R)-2,3-dihydroxy-3-methylpentanoate + NADP(+) | intracellular | 1.1.1.86 | MetaCyc_GJU1_2752_MONOMER | -
MNXR62989_i | H(+) + NADPH + 3-oxo-docosapentaenoyl-CoA <-> NADP(+) + 3-hydroxy-docosapentaenoyl-CoA | intracellular | 1.1.1.100 | MetaCyc_GJU1_671_MONOMER or MetaCyc_GJU1_2399_MONOMER or MetaCyc_GJU1_2514_MONOMER or MetaCyc_GJU1_3680_MONOMER or MetaCyc_GJU1_3685_MONOMER or MetaCyc_GJU1_6216_MONOMER or MetaCyc_GJU1_6543_MONOMER or MetaCyc_GJU1_7104_MONOMER or MetaCyc_GJU1_1388_MONOMER or MetaCyc_GJU1_2382_MONOMER or MetaCyc_GJU1_5952_MONOMER or MetaCyc_GJU1_7105_MONOMER or MetaCyc_GJU1_7356_MONOMER | -
MNXR21506_i | H(+) + a 3-oxo-glutaryl-[acp] methyl ester + NADPH <-> a 3R-hydroxyglutaryl-[acp] methyl ester + NADP(+) | intracellular | 1.1.1.100 | MetaCyc_GJU1_1388_MONOMER or MetaCyc_GJU1_2382_MONOMER or MetaCyc_GJU1_5952_MONOMER or MetaCyc_GJU1_7105_MONOMER or MetaCyc_GJU1_7356_MONOMER | -
MNXR21507_i | a 3R-hydroxyglutaryl-[acp] methyl ester <-> an enoylglutaryl-[acp] methyl ester + H2O | intracellular | 4.2.1.59 | - | -
MNXR19616_i | H(+) + NADPH + a 3-oxoacyl-[acp] <-> NADP(+) + a (3R)-3-hydroxyacyl-[acyl-carrier protein] | intracellular | 1.1.1.100 | MetaCyc_GJU1_671_MONOMER or MetaCyc_GJU1_2399_MONOMER or MetaCyc_GJU1_2514_MONOMER or MetaCyc_GJU1_3680_MONOMER or MetaCyc_GJU1_3685_MONOMER or MetaCyc_GJU1_6216_MONOMER or MetaCyc_GJU1_6543_MONOMER or MetaCyc_GJU1_7104_MONOMER or MetaCyc_GJU1_611_MONOMER or MetaCyc_GJU1_1184_MONOMER or MetaCyc_GJU1_1253_MONOMER or MetaCyc_GJU1_1265_MONOMER or MetaCyc_GJU1_1266_MONOMER or MetaCyc_GJU1_1388_MONOMER or MetaCyc_GJU1_2043_MONOMER or MetaCyc_GJU1_2291_MONOMER or MetaCyc_GJU1_2382_MONOMER or MetaCyc_GJU1_3835_MONOMER or MetaCyc_GJU1_4252_MONOMER or MetaCyc_GJU1_5293_MONOMER or MetaCyc_GJU1_5802_MONOMER or MetaCyc_GJU1_5952_MONOMER or MetaCyc_GJU1_7105_MONOMER or MetaCyc_GJU1_7356_MONOMER | -
MNXR19611_i | H2O + a trans-2-enoyl-[acyl-carrier protein] <-> a (3R)-3-hydroxyacyl-[acyl-carrier protein] | intracellular | 4.2.1.59 | MetaCyc_GJU1_3681_MONOMER or MetaCyc_GJU1_611_MONOMER or MetaCyc_GJU1_1184_MONOMER or MetaCyc_GJU1_1253_MONOMER or MetaCyc_GJU1_1265_MONOMER or MetaCyc_GJU1_1266_MONOMER or MetaCyc_GJU1_2043_MONOMER or MetaCyc_GJU1_2291_MONOMER or MetaCyc_GJU1_3835_MONOMER or MetaCyc_GJU1_4252_MONOMER or MetaCyc_GJU1_5293_MONOMER or MetaCyc_GJU1_5802_MONOMER | -
MNXR23888_i | H(+) + a 3-oxo-petroslinoyl-[acp] + NADPH <-> a (R)-3-hydroxypetroselinoyl-[acp] + NADP(+) | intracellular | 1.1.1.100 | MetaCyc_GJU1_671_MONOMER or MetaCyc_GJU1_2399_MONOMER or MetaCyc_GJU1_2514_MONOMER or MetaCyc_GJU1_3680_MONOMER or MetaCyc_GJU1_3685_MONOMER or MetaCyc_GJU1_6216_MONOMER or MetaCyc_GJU1_6543_MONOMER or MetaCyc_GJU1_7104_MONOMER | -
MNXR23889_i | a petrosel-2-enoyl-[acp] + H2O <-> a (R)-3-hydroxypetroselinoyl-[acp] | intracellular | 4.2.1.- | - | -
MNXR64059_i | H(+) + a cis,cis-delta19,37-3-oxo-C56:2-[acp] + NADPH <-> a cis,cis-delta19,37-3-hydroxy-C56:2-[acp] + NADP(+) | intracellular | 1.1.1.100 | MetaCyc_GJU1_671_MONOMER or MetaCyc_GJU1_2399_MONOMER or MetaCyc_GJU1_2514_MONOMER or MetaCyc_GJU1_3680_MONOMER or MetaCyc_GJU1_3685_MONOMER or MetaCyc_GJU1_6216_MONOMER or MetaCyc_GJU1_6543_MONOMER or MetaCyc_GJU1_7104_MONOMER or MetaCyc_GJU1_1388_MONOMER or MetaCyc_GJU1_2382_MONOMER or MetaCyc_GJU1_5952_MONOMER or MetaCyc_GJU1_7105_MONOMER or MetaCyc_GJU1_7356_MONOMER | -